Phenylalanine metabolism in an organism or community that the file does not name
Subsystem of Methylocystis_spSB2 (SergioBordel/ModelsMethanotrophs), a genome-scale metabolic model of an organism or community that the file does not name. It holds 5 reactions and 5 genes.
The model file names no subsystems; reactions are grouped by the subsystem or pathway that their identifiers have in BiGG, VMH, KEGG or MetaCyc, so a group may be only a fragment of its pathway.

1. L Phenylalanine tetrahydrobiopterin oxygen oxidoreductase 4 hydroxylating (rxn01315_c0), EC 1.14.16.1
   O2 + L-Phenylalanine + Tetrahydrobiopterin -> H2O + L-Tyrosine + Dihydrobiopterin  (cytosol_0)
   Genes: 6666666.375241.peg.3366

2. L phenylalanine carboxy lyase phenylethylamine forming (rxn00497_c0), EC 4.1.1.28, 4.1.1.53
   L-Phenylalanine + H+ -> CO2 + Phenethylamine  (cytosol_0)
   Genes: 6666666.375241.peg.3064 or 6666666.375241.peg.914 or 6666666.375241.peg.3558 or 6666666.375241.peg.3064 or 6666666.375241.peg.914 or 6666666.375241.peg.3558

3. (S)-3-hydroxyacyl-CoA:NAD+ oxidoreductase (rxn04750_c0), EC 1.1.1.157, 1.1.1.35
   NAD + 4 H+ + (3S)-3-Hydroxyadipyl-CoA <-> NADH + 3-Oxoadipyl-CoA  (cytosol_0)
   Genes: 6666666.375241.peg.801

4. L-Phenylalanine:2-oxoglutarate aminotransferase (rxn00493_c0), EC 2.6.1.1, 2.6.1.5, 2.6.1.57
   2-Oxoglutarate + L-Phenylalanine <-> L-Glutamate + Phenylpyruvate  (cytosol_0)

5. Phenylpyruvate:oxygen oxidoreductase (hydroxylating,decarboxylating) (rxn00999_c0), EC 1.13.11.27
   O2 + Phenylpyruvate -> CO2 + 2-Hydroxyphenylacetate  (cytosol_0)

Genes: 6666666.375241.peg.3366, 6666666.375241.peg.3064, 6666666.375241.peg.914, 6666666.375241.peg.3558, 6666666.375241.peg.801